Taurine and hypotaurine metabolism in an organism or community that the file does not name
Subsystem of iAN1128_sucrose (SBGlab/PROMICON), a genome-scale metabolic model of an organism or community that the file does not name. It holds 4 reactions and 4 genes.
The model file names no subsystems; reactions are grouped by the subsystem or pathway that their identifiers have in BiGG, VMH, KEGG or MetaCyc, so a group may be only a fragment of its pathway.

- ATP + Acetate → ADP + Acetylphosphate in the cytosol. ATP:acetate phosphotransferase, encoded by RPA4566.
- Acetyl-CoA + Orthophosphate ⇌ CoA + Acetylphosphate in the cytosol. Acetyl-CoAorthophosphate acetyltransferase, encoded by RPA4567.
- 2 Ferricytochromec + H2O + Taurine → 2 Ferrocytochromec + Sulfoacetaldehyde + 2 H + NH3 in the cytosol. Taurine:ferricytochrome-c oxidoreductase (deaminating), encoded by RPA0113.
- NAD + Sulfoacetaldehyde + H2O → NADH + 2 H + Sulfoacetic acid in the cytosol. sulfoacetaldehyde dehydrogenase, encoded by RPA0112.

Genes: RPA4566, RPA4567, RPA0112, RPA0113